Phenylalanine, tyrosine and tryptophan biosynthesis in [Clostridium] sp. CAG:62 (metagenomic species pangenome msp_0093)
Subsystem of Gut microbiome atlas model msp_0093, a genome-scale metabolic model of [Clostridium] sp. CAG:62 (metagenomic species pangenome msp_0093). It holds 18 reactions.
The model file names no subsystems; reactions are grouped by the subsystem or pathway that their identifiers have in BiGG, VMH, KEGG or MetaCyc, so a group may be only a fragment of its pathway.

1. L-Serine hydro-lyase (adding indoleglycerol-phosphate), EC 4.2.1.20
   L-Serine + indol => H2O + L-Tryptophan  (cytosol)

2. L-Arogenate hydro-lyase (decarboxylating), EC 4.2.1.51, 4.2.1.91
   H+ + Pretyrosine => H2O + CO2 + L-Phenylalanine  (cytosol)

3. Phosphoenolpyruvate:D-erythrose-4-phosphate, EC 2.5.1.54, 4.1.2.15
   H2O + Phosphoenolpyruvate + D-Erythrose4-phosphate => Phosphate + H+ + DAHP  (cytosol)

4. 2-Dehydro-3-deoxy-D-arabino-heptonate 7-phosphate phosphate-lyase, EC 4.2.3.4, 4.6.1.3
   DAHP => Phosphate + H+ + 5-Dehydroquinate  (cytosol)

5. 3-Dehydroquinate hydro-lyase, EC 4.2.1.10
   5-Dehydroquinate => H2O + 3-Dehydroshikimate  (cytosol)

6. Shikimate:NADP+ 5-oxidoreductase, EC 1.1.1.25, 1.1.1.282
   NADP + Shikimate <=> NADPH + H+ + 3-Dehydroshikimate  (cytosol)

7. (1S,2R)-1-C-(indol-3-yl)glycerol 3-phosphate, EC 4.1.2.8, 4.2.1.20
   Glyceraldehyde3-phosphate + indol => Indoleglycerol phosphate  (cytosol)

8. ATP:shikimate 3-phosphotransferase, EC 2.7.1.71
   ATP + Shikimate => ADP + 3-phosphoshikimate  (cytosol)

9. Phosphoenolpyruvate:3-phosphoshikimate, EC 2.5.1.19
   Phosphoenolpyruvate + 3-phosphoshikimate <=> Phosphate + H+ + 5-O--1-Carboxyvinyl-3-phosphoshikimate  (cytosol)

10. 5-O-(1-Carboxyvinyl)-3-phosphoshikimate phosphate-lyase, EC 4.2.3.5
   5-O--1-Carboxyvinyl-3-phosphoshikimate => Phosphate + H+ + Chorismate  (cytosol)

11. Chorismate pyruvate-lyase (amino-accepting), EC 4.1.3.27
   NH3 + Chorismate => H2O + Pyruvate + H+ + Anthranilate  (cytosol)

12. N-(5-Phospho-D-ribosyl)anthranilate:pyrophosphate, EC 2.4.2.18
   Anthranilate + PRPP => PPi + N-5-phosphoribosyl-anthranilate  (cytosol)

13. N-(5-Phospho-beta-D-ribosyl)anthranilate ketol-isomerase, EC 5.3.1.24
   N-5-phosphoribosyl-anthranilate <=> 1-(2-carboxyphenylamino)-1-deoxyribulose 5-phosphate  (cytosol)

14. 1-(2-Carboxyphenylamino)-1-deoxy-D-ribulose-5-phosphate, EC 4.1.1.48
   H+ + 1-(2-carboxyphenylamino)-1-deoxyribulose 5-phosphate => H2O + CO2 + Indoleglycerol phosphate  (cytosol)

15. Chorismate pyruvate-lyase (amino-accepting), EC 4.1.3.27
   L-Glutamine + Chorismate => Pyruvate + L-Glutamate + H+ + Anthranilate  (cytosol)

16. Chorismate pyruvatemutase, EC 5.4.99.5
   Chorismate => Prephenate  (cytosol)

17. Prephenate hydro-lyase (decarboxylating), EC 4.2.1.51, 4.2.1.91
   H+ + Prephenate => H2O + CO2 + Phenylpyruvate  (cytosol)

18. Prephenate:NAD+ oxidoreductase(decarboxylating), EC 1.3.1.12, 1.3.1.43, 1.3.1.52
   NAD + Prephenate => NADH + CO2 + p-hydroxyphenylpyruvate  (cytosol)